Cardiolipin Biosynthesis CL(22:5(7Z,10Z,13Z,16Z,19Z)/18:0/20:4(5Z,8Z,11Z,14Z)/18:0) (SMP0695925)

Organism: Rattus norvegicus
Category: Metabolite Pathway / Metabolic
Propagated by homology from SMP0239

Summary
Cardiolipin (CL) is an important component of the inner mitochondrial membrane where it constitutes about 20% of the total lipid composition. It is essential for the optimal function of numerous enzymes that are involved in mitochondrial energy metabolism (Wikipedia). Cardiolipin biosynthesis occurs mainly in the mitochondria, but there also exists an alternative synthesis route for CDP-diacylglycerol that takes place in the endoplasmic reticulum. This second route may supplement this pathway. All membrane-localized enzymes are coloured dark green in the image. First, dihydroxyacetone phosphate (or glycerone phosphate) from glycolysis is used by the cytosolic enzyme glycerol-3-phosphate dehydrogenase [NAD(+)] to synthesize sn-glycerol 3-phosphate. Second, the mitochondrial outer membrane enzyme glycerol-3-phosphate acyltransferase esterifies an acyl-group to the sn-1 position of sn-glycerol 3-phosphate to form 1-acyl-sn-glycerol 3-phosphate (lysophosphatidic acid or LPA). Third, the enzyme 1-acyl-sn-glycerol-3-phosphate acyltransferase converts LPA into phosphatidic acid (PA or 1,2-diacyl-sn-glycerol 3-phosphate) by esterifying an acyl-group to the sn-2 position of the glycerol backbone. PA is then transferred to the inner mitochondrial membrane to continue cardiolipin synthesis. Fourth, magnesium-dependent phosphatidate cytidylyltransferase catalyzes the conversion of PA into CDP-diacylglycerol. Fifth, CDP-diacylglycerol--glycerol-3-phosphate 3-phosphatidyltransferase synthesizes phosphatidylglycerophosphate (PGP). Sixth, phosphatidylglycerophosphatase and protein-tyrosine phosphatase dephosphorylates PGP to form phosphatidylglycerol (PG). Last, cardiolipin synthase catalyzes the synthesis of cardiolipin by transferring a phosphatidyl group from a second CDP-diacylglycerol to PG. It requires a divalent metal cation cofactor.

References
PMID 15057822, PMID 22673903, PMID 15489334, PMID 15632090